One subsystem of AGORA2 Streptococcus agalactiae FSL S3 090, a genome-scale metabolic model of Streptococcus agalactiae FSL S3 090, version 2.01: 9 reactions and 17 genes.

1. 2-Hydroxybutyrate:NAD+ Oxidoreductase, EC 1.1.1.27
   2-Hydroxybutyrate + NAD+ <-> 2-Oxobutanoate + H+ + NADH  (cytosol)
   Genes: SAG0038_RS112615 or WP_000197052.1 or QOR44_RS04470 [WP_000127487.1] or SAG0038_RS116385
   Rhea 36374; KEGG R01000; MetaNetX MNXR94796

2. 2-Oxobutanoate formate lyase, EC 2.3.1.54
   2-Oxobutanoate + CoA -> Formate + Propanoyl-CoA  (cytosol)
   Genes: SAG0038_RS112410 or SAG0038_RS114100
   MetaNetX MNXR3938

3. Phosphate acetyltransferase, EC 2.3.1.8
   phosphate + Propanoyl-CoA -> CoA + Propanoyl phosphate  (cytosol)
   Genes: WP_032455489.1 or SAG0038_RS113435
   MetaNetX MNXR4501

4. Propionate kinase, EC 2.7.2.1
   ADP + Propanoyl phosphate <-> ATP + Propionate  (cytosol)
   Genes: SAG0038_RS120705 or WP_000047535.1
   MetaNetX MNXR4375

5. S 2 Methyl 3 oxopropanoyl CoA pyruvate carboxyltransferase
   (S)-methylmalonyl-CoA(5-) + Pyruvate <-> Oxaloacetate + Propanoyl-CoA  (cytosol)
   Genes: WP_001016474.1 or SAG0038_RS113215
   MetaNetX MNXR84576

6. Malonyl CoA pyruvate carboxytransferase
   Malonyl-CoA + Pyruvate <-> Acetyl-CoA + Oxaloacetate  (cytosol)
   Genes: WP_001016474.1 or SAG0038_RS113215
   MetaNetX MNXR14578

7. Acetoacetyl Coenzyme A:Acetate Coa-Transferase, EC 6.2.1.16
   Acetoacetate + ATP + CoA -> Acetoacetyl-CoA + AMP + Diphosphate  (cytosol)
   Genes: unknown gene and (SAG0038_RS111330 or WP_000894041.1)
   Rhea 16120; KEGG R01357; MetaNetX MNXR95136

8. ATP:branched-chain-fatty-acid 1-phosphotransferase
   ATP + H+ + Isobutyrate, 2-Methylpropanoate <-> 2-Methylpropanoyl phosphate + ADP  (cytosol)
   Genes: WP_000869694.1

9. 3-Oxopropanoate:NADP+ oxidoreductase (decarboxylating, CoA-acetylating)
   CoA + 3-oxopropanoate + NADP+ <-> H+ + Malonyl-CoA + NADPH  (cytosol)
   Genes: WP_000542452.1 or SAG0038_RS113250
   MetaNetX MNXR8994

Genes: SAG0038_RS112615, WP_000197052.1, QOR44_RS04470, SAG0038_RS116385, SAG0038_RS111330, WP_000894041.1, WP_000869694.1, WP_001016474.1, SAG0038_RS113215, WP_000542452.1, SAG0038_RS113250, SAG0038_RS112410, SAG0038_RS114100, SAG0038_RS120705, WP_000047535.1, WP_032455489.1, SAG0038_RS113435

Subsystem: Propanoate metabolism